Purine and Pyrimidine Biosynthesis in an organism or community that the file does not name
Subsystem of lane122s000600_bin.3.p (franciscozorrilla/soil_auxo), a genome-scale metabolic model of an organism or community that the file does not name. It holds 19 reactions and 17 genes.
The model file names no subsystems; reactions are grouped by the subsystem or pathway that their identifiers have in BiGG, VMH, KEGG or MetaCyc, so a group may be only a fragment of its pathway.

1. Phosphoribosylaminoimidazolecarboxamide formyltransferase (AICART), EC 2.1.2.3
   10-Formyltetrahydrofolate + 5-Amino-1-(5-Phospho-D-ribosyl)imidazole-4-carboxamide ⇌ 5-Formamido-1-(5-phospho-D-ribosyl)imidazole-4-carboxamide + 5,6,7,8-Tetrahydrofolate  (cytosol)

2. IMP cyclohydrolase (IMPC), EC 2.1.2.3, 3.5.4.10
   H2O + IMP ⇌ 5-Formamido-1-(5-phospho-D-ribosyl)imidazole-4-carboxamide  (cytosol)

3. Phosphoribosylaminoimidazole carboxylase (mutase rxn) (AIRC3), EC 5.4.99.18
   5-amino-1-(5-phospho-D-ribosyl)imidazole-4-carboxylate ⇌ 5-phosphoribosyl-5-carboxyaminoimidazole  (cytosol)
   Genes: NODE_359_length_2800_cov_2_298935_1

4. Aspartate carbamoyltransferase (ASPCT), EC 2.1.3.2
   L-Aspartate + Carbamoyl phosphate → N-Carbamoyl-L-aspartate + H+ + Phosphate  (cytosol)
   Genes: NODE_167_length_5151_cov_1_953488_1

5. Dihydroorotase (DHORTS), EC 3.5.2.3
   (S)-Dihydroorotate + H2O ⇌ N-Carbamoyl-L-aspartate + H+  (cytosol)
   Genes: NODE_157_length_5387_cov_2_386064_4

6. CTP synthase (glutamine) (CTPS2), EC 6.3.4.2
   ATP + L-Glutamine + H2O + UTP → ADP + CTP + L-Glutamate + 2 H+ + Phosphate  (cytosol)
   Genes: NODE_241_length_3885_cov_1_512342_1 or NODE_639_length_904_cov_1_365175_2

7. Dihydoorotic acid dehydrogenase (quinone8) (DHORD2)
   (S)-Dihydroorotate + Ubiquinone-8 → Orotate + Ubiquinol-8  (cytosol)
   Genes: NODE_33_length_9565_cov_2_568613_4

8. Orotate phosphoribosyltransferase (ORPT), EC 2.4.2.10
   Orotidine 5'-phosphate + Diphosphate ⇌ Orotate + 5-Phospho-alpha-D-ribose 1-diphosphate  (cytosol)

9. Glutamine phosphoribosyldiphosphate amidotransferase (GLUPRT), EC 2.4.2.14
   L-Glutamine + H2O + 5-Phospho-alpha-D-ribose 1-diphosphate → L-Glutamate + Diphosphate + 5-Phospho-beta-D-ribosylamine  (cytosol)
   Genes: NODE_6_length_15657_cov_2_232221_7

10. Phosphoribosylglycinamide synthase (PRAGSr), EC 6.3.4.13
   ATP + Glycine + 5-Phospho-beta-D-ribosylamine ⇌ ADP + N1-(5-Phospho-D-ribosyl)glycinamide + H+ + Phosphate  (cytosol)
   Genes: NODE_214_length_4387_cov_2_604408_2

11. GAR transformylase-T (GART), EC 2.1.2.-
   ATP + Formate + N1-(5-Phospho-D-ribosyl)glycinamide → ADP + N2-Formyl-N1-(5-phospho-D-ribosyl)glycinamide + H+ + Phosphate  (cytosol)
   Genes: NODE_418_length_2363_cov_2_423010_3

12. Dihydroorotic acid (menaquinone-8) (DHORD5)
   (S)-Dihydroorotate + Menaquinone 8 → Menaquinol 8 + Orotate  (cytosol)
   Genes: NODE_33_length_9565_cov_2_568613_4

13. IMP dehydrogenase (IMPD), EC 1.1.1.205
   H2O + IMP + NAD+ → H+ + NADH + Xanthosine 5'-phosphate  (cytosol)
   Genes: NODE_222_length_4216_cov_1_787147_4 or NODE_242_length_3868_cov_2_578212_2 or NODE_442_length_2211_cov_1_029991_1

14. GMP synthase (GMPS2), EC 6.3.5.2
   ATP + L-Glutamine + H2O + Xanthosine 5'-phosphate → AMP + L-Glutamate + GMP + 2 H+ + Diphosphate  (cytosol)
   Genes: NODE_669_length_560_cov_1_658385_1

15. Guanylate kinase  GMPdATP (GK2), EC 2.7.4.8
   DATP + GMP ⇌ DADP + GDP  (cytosol)
   Genes: NODE_329_length_3034_cov_1_782212_1 or NODE_329_length_3034_cov_1_782212_2

16. Orotidine-5'-phosphate decarboxylase (OMPDC), EC 4.1.1.23
   H+ + Orotidine 5'-phosphate → CO2 + UMP  (cytosol)
   Genes: NODE_5_length_16409_cov_2_192995_1

17. Phosphoribosylaminoimidazole synthase (PRAIS), EC 6.3.3.1
   ATP + 2-(Formamido)-N1-(5-phospho-D-ribosyl)acetamidine → ADP + 5-amino-1-(5-phospho-D-ribosyl)imidazole + H+ + Phosphate  (cytosol)
   Genes: NODE_67_length_7455_cov_2_460694_7

18. Phosphoribosylaminoimidazole carboxylase (AIRC2), EC 6.3.4.18
   5-amino-1-(5-phospho-D-ribosyl)imidazole + ATP + Bicarbonate → 5-phosphoribosyl-5-carboxyaminoimidazole + ADP + H+ + Phosphate  (cytosol)

19. YUMP synthetase (YUMPS)
   Alpha-D-Ribose 5-phosphate + Uracil ⇌ H2O + Pseudouridine 5 phosphate  (cytosol)